A KEGG organism pathway
Organism: Streptomyces spongiicola (Prokaryotes > Bacteria > Actinomycetota > Streptomyces) (part 4 of 9)
The steps and any description are KEGG's general ones. This genome's genes are matched to them by orthology.

Reaction sequence 52
(11) Acetoacetyl-CoA <=> Acetyl-CoA. Reaction R00238 (DDQ41_02710, DDQ41_04605, DDQ41_09055, DDQ41_12785, DDQ41_20040, DDQ41_28370, DDQ41_30275, DDQ41_04475, DDQ41_26075), as in step 28 of reaction sequence 2.

Reaction sequence 53 (genes listed for only part of it)
(1) GTP <=> 2,5-Diamino-6-(5-phospho-D-ribosylamino)pyrimidin-4(3H)-one. GTP + 4 H2O <=> Formate + 2,5-Diamino-6-(5-phospho-D-ribosylamino)pyrimidin-4(3H)-one + 2 Orthophosphate (R00425, EC 3.5.4.25). Catalysed by GTP cyclohydrolase II: ribA (DDQ41_16825); 3,4-dihydroxy 2-butanone 4-phosphate synthase / GTP cyclohydrolase II: DDQ41_11280.
(2) 2,5-Diamino-6-(5-phospho-D-ribosylamino)pyrimidin-4(3H)-one <=> 5-Amino-6-(5'-phosphoribosylamino)uracil. 2,5-Diamino-6-(5-phospho-D-ribosylamino)pyrimidin-4(3H)-one + H2O <=> 5-Amino-6-(5'-phosphoribosylamino)uracil + Ammonia (R03459, EC 3.5.4.26). Catalysed by diaminohydroxyphosphoribosylaminopyrimidine deaminase / 5-amino-6-(5-phosphoribosylamino)uracil reductase: ribD (DDQ41_11295), DDQ41_16835.
(3) 5-Amino-6-(5'-phosphoribosylamino)uracil <=> 5-Amino-6-(5'-phospho-D-ribitylamino)uracil. 5-Amino-6-(5'-phospho-D-ribitylamino)uracil + NADP+ <=> 5-Amino-6-(5'-phosphoribosylamino)uracil + NADPH + H+ (R03458, EC 1.1.1.193). Catalysed by diaminohydroxyphosphoribosylaminopyrimidine deaminase / 5-amino-6-(5-phosphoribosylamino)uracil reductase: ribD, DDQ41_16835.
(4) 5-Amino-6-(5'-phospho-D-ribitylamino)uracil <=> 5-Amino-6-(1-D-ribitylamino)uracil. Reaction R07280. No gene is listed for this step.
(5) New starting compound: D-Ribulose 5-phosphate <=> L-3,4-Dihydroxybutan-2-one 4-phosphate. D-Ribulose 5-phosphate <=> L-3,4-Dihydroxybutan-2-one 4-phosphate + Formate (R07281, EC 4.1.99.12). Catalysed by 3,4-dihydroxy 2-butanone 4-phosphate synthase / GTP cyclohydrolase II: DDQ41_11280.
(6) 5-Amino-6-(1-D-ribitylamino)uracil + L-3,4-Dihydroxybutan-2-one 4-phosphate <=> 6,7-Dimethyl-8-(D-ribityl)lumazine. 5-Amino-6-(1-D-ribitylamino)uracil + L-3,4-Dihydroxybutan-2-one 4-phosphate <=> 6,7-Dimethyl-8-(D-ribityl)lumazine + 2 H2O + Orthophosphate (R04457, EC 2.5.1.78). Catalysed by 6,7-dimethyl-8-ribityllumazine synthase: DDQ41_11275.
(7) 6,7-Dimethyl-8-(D-ribityl)lumazine <=> Riboflavin. 2 6,7-Dimethyl-8-(D-ribityl)lumazine <=> Riboflavin + 5-Amino-6-(1-D-ribitylamino)uracil (R00066, EC 2.5.1.9). Catalysed by riboflavin synthase: DDQ41_11290.
(8) Riboflavin <=> FMN. ATP + Riboflavin <=> ADP + FMN (R00549, EC 2.7.1.26). Catalysed by riboflavin kinase / FMN adenylyltransferase: DDQ41_24005.
(9) FMN <=> FAD. ATP + FMN <=> Diphosphate + FAD (R00161, EC 2.7.7.2). Catalysed by riboflavin kinase / FMN adenylyltransferase: DDQ41_24005.

Reaction sequence 54 (genes listed for only part of it)
(1) 5-Phospho-alpha-D-ribose 1-diphosphate <=> 1-(5-Phospho-D-ribosyl)-ATP. 1-(5-Phospho-D-ribosyl)-ATP + Diphosphate <=> ATP + 5-Phospho-alpha-D-ribose 1-diphosphate (R01071, EC 2.4.2.17). Catalysed by ATP phosphoribosyltransferase: DDQ41_11265.
(2) 1-(5-Phospho-D-ribosyl)-ATP <=> Phosphoribosyl-AMP. 1-(5-Phospho-D-ribosyl)-ATP + H2O <=> Phosphoribosyl-AMP + Diphosphate (R04035, EC 3.6.1.31). Catalysed by phosphoribosyl-ATP pyrophosphohydrolase: DDQ41_11270.
(3) Phosphoribosyl-AMP <=> 5-(5-Phospho-D-ribosylaminoformimino)-1-(5-phosphoribosyl)-imidazole-4-carboxamide. Phosphoribosyl-AMP + H2O <=> 5-(5-Phospho-D-ribosylaminoformimino)-1-(5-phosphoribosyl)-imidazole-4-carboxamide (R04037, EC 3.5.4.19). Catalysed by phosphoribosyl-AMP cyclohydrolase: DDQ41_02850.
(4) 5-(5-Phospho-D-ribosylaminoformimino)-1-(5-phosphoribosyl)-imidazole-4-carboxamide <=> N-(5'-Phospho-D-1'-ribulosylformimino)-5-amino-1-(5''-phospho-D-ribosyl)-4-imidazolecarboxamide (R04640, EC 5.3.1.16). Catalysed by phosphoribosyl isomerase A: DDQ41_02875.
(5) N-(5'-Phospho-D-1'-ribulosylformimino)-5-amino-1-(5''-phospho-D-ribosyl)-4-imidazolecarboxamide <=> D-erythro-1-(Imidazol-4-yl)glycerol 3-phosphate. N-(5'-Phospho-D-1'-ribulosylformimino)-5-amino-1-(5''-phospho-D-ribosyl)-4-imidazolecarboxamide + L-Glutamine <=> D-erythro-1-(Imidazol-4-yl)glycerol 3-phosphate + 1-(5'-Phosphoribosyl)-5-amino-4-imidazolecarboxamide + L-Glutamate (R04558, EC 4.3.2.10). Catalysed by imidazole glycerol-phosphate synthase subunit HisF: DDQ41_02865; imidazole glycerol-phosphate synthase subunit HisH: DDQ41_02880.
(6) D-erythro-1-(Imidazol-4-yl)glycerol 3-phosphate <=> 3-(Imidazol-4-yl)-2-oxopropyl phosphate. D-erythro-1-(Imidazol-4-yl)glycerol 3-phosphate <=> 3-(Imidazol-4-yl)-2-oxopropyl phosphate + H2O (R03457, EC 4.2.1.19). Catalysed by imidazoleglycerol-phosphate dehydratase: DDQ41_02885.
(7) 3-(Imidazol-4-yl)-2-oxopropyl phosphate <=> L-Histidinol phosphate. L-Histidinol phosphate + 2-Oxoglutarate <=> 3-(Imidazol-4-yl)-2-oxopropyl phosphate + L-Glutamate (R03243, EC 2.6.1.9). Catalysed by histidinol-phosphate aminotransferase: hisC (DDQ41_00760), DDQ41_02115, DDQ41_02890, hisC (DDQ41_15540), hisC (DDQ41_19490).
(8) L-Histidinol phosphate <=> L-Histidinol. L-Histidinol phosphate + H2O <=> L-Histidinol + Orthophosphate (R03013, EC 3.1.3.15). Catalysed by histidinol-phosphatase (PHP family): DDQ41_28850; histidinol-phosphatase: hisN (DDQ41_23065).
(9) L-Histidinol <=> L-Histidinal. Reaction R03012. No gene is listed for this step.
(10) L-Histidinal <=> L-Histidine. Reaction R01163. No gene is listed for this step.

Reaction sequence 55 (genes listed for only part of it)
(1) L-Leucine <=> 4-Methyl-2-oxopentanoate. L-Leucine + 2-Oxoglutarate <=> 4-Methyl-2-oxopentanoate + L-Glutamate (R01090, EC 2.6.1.42). Catalysed by branched-chain amino acid aminotransferase: DDQ41_01230, DDQ41_20575.
(2) 4-Methyl-2-oxopentanoate + Enzyme N6-(lipoyl)lysine => [Dihydrolipoyllysine-residue (2-methylpropanoyl)transferase] S-(3-methylbutanoyl)dihydrolipoyllysine. 4-Methyl-2-oxopentanoate + Thiamin diphosphate <=> 3-Methyl-1-hydroxybutyl-ThPP + CO2 (R07601, EC 1.2.4.4). Catalysed by 2-oxoisovalerate dehydrogenase E1 component subunit alpha: pdhA (DDQ41_16370), pdhA (DDQ41_16435); 2-oxoisovalerate dehydrogenase E1 component subunit beta: DDQ41_16375, DDQ41_16440. Then: 3-Methyl-1-hydroxybutyl-ThPP + Enzyme N6-(lipoyl)lysine <=> [Dihydrolipoyllysine-residue (2-methylpropanoyl)transferase] S-(3-methylbutanoyl)dihydrolipoyllysine + Thiamin diphosphate (R07602, EC 1.2.4.4). Catalysed by 2-oxoisovalerate dehydrogenase E1 component subunit alpha: pdhA; 2-oxoisovalerate dehydrogenase E1 component subunit beta: DDQ41_16375, DDQ41_16440.
(3) [Dihydrolipoyllysine-residue (2-methylpropanoyl)transferase] S-(3-methylbutanoyl)dihydrolipoyllysine <=> 3-Methylbutanoyl-CoA + Enzyme N6-(dihydrolipoyl)lysine. 3-Methylbutanoyl-CoA + Enzyme N6-(dihydrolipoyl)lysine <=> CoA + [Dihydrolipoyllysine-residue (2-methylpropanoyl)transferase] S-(3-methylbutanoyl)dihydrolipoyllysine (R04097, EC 2.3.1.168). Catalysed by 2-oxoisovalerate dehydrogenase E2 component (dihydrolipoyl transacylase): DDQ41_16380, DDQ41_16445.
(4) Enzyme N6-(dihydrolipoyl)lysine <=> Enzyme N6-(lipoyl)lysine. Reaction R07618 (lpdA), as in step 6 of reaction sequence 3.
(5) From the product of step 3: 3-Methylbutanoyl-CoA <=> 3-Methylcrotonyl-CoA. 3-Methylbutanoyl-CoA + FAD <=> 3-Methylcrotonyl-CoA + FADH2 (R04095, EC 1.3.8.7). Catalysed by acyl-CoA dehydrogenase: DDQ41_01980, DDQ41_25830, DDQ41_30355.
(6) 3-Methylcrotonyl-CoA <=> 3-Methylglutaconyl-CoA. ATP + 3-Methylcrotonyl-CoA + HCO3- <=> ADP + Orthophosphate + 3-Methylglutaconyl-CoA (R04138, EC 6.4.1.4). Catalysed by 3-methylcrotonyl-CoA carboxylase alpha subunit: DDQ41_07295; 3-methylcrotonyl-CoA carboxylase beta subunit: DDQ41_07290.
(7) 3-Methylglutaconyl-CoA <=> (S)-3-Hydroxy-3-methylglutaryl-CoA. Reaction R02085. No gene is listed for this step.
(8) (S)-3-Hydroxy-3-methylglutaryl-CoA <=> Acetoacetate. (S)-3-Hydroxy-3-methylglutaryl-CoA <=> Acetyl-CoA + Acetoacetate (R01360, EC 4.1.3.4). Catalysed by hydroxymethylglutaryl-CoA lyase: DDQ41_07300.

Reaction sequence 56 (genes listed for only part of it)
(1) L-Aspartate <=> 4-Phospho-L-aspartate. Reaction R00480 (DDQ41_17245), as in step 1 of reaction sequence 8.
(2) 4-Phospho-L-aspartate <=> L-Aspartate 4-semialdehyde. Reaction R02291 (DDQ41_06850, DDQ41_17250), as in step 2 of reaction sequence 8.
(3) L-Aspartate 4-semialdehyde <=> L-Homoserine. Reaction R01773 (DDQ41_19825), as in step 3 of reaction sequence 17. Alternatively: Reaction R01775 (DDQ41_19825), as in step 3 of reaction sequence 17.
(4) L-Homoserine <=> O-Succinyl-L-homoserine. Reaction R01777. No gene is listed for this step.
(5) O-Succinyl-L-homoserine <=> L-Cystathionine. O-Succinyl-L-homoserine + L-Cysteine <=> L-Cystathionine + Succinate (R03260, EC 2.5.1.48). Catalysed by cystathionine gamma-synthase: DDQ41_21940.
(6) From the product of step 3: L-Homoserine <=> O-Phospho-L-homoserine. Reaction R01771 (DDQ41_19835), as in step 4 of reaction sequence 17.
(7) O-Phospho-L-homoserine <=> L-Cystathionine. Reaction R13363. No gene is listed for this step.
(8) L-Cystathionine <=> L-Homocysteine. L-Cystathionine + H2O <=> L-Homocysteine + Ammonia + Pyruvate (R01286, EC 4.4.1.13). Catalysed by cysteine-S-conjugate beta-lyase: DDQ41_17060.
(9) L-Homocysteine <=> L-Methionine. 5-Methyltetrahydrofolate + L-Homocysteine <=> Tetrahydrofolate + L-Methionine (R00946, EC 2.1.1.13). Catalysed by 5-methyltetrahydrofolate--homocysteine methyltransferase: metH (DDQ41_01785).

Reaction sequence 57 (genes listed for only part of it)
(1) Cob(II)yrinate a,c diamide <=> Adenosyl cobyrinate a,c diamide. 2 ATP + 2 Cob(II)yrinate a,c diamide + [Reduced NADPH---hemoprotein reductase] <=> 2 Triphosphate + 2 Adenosyl cobyrinate a,c diamide + [Oxidized NADPH---hemoprotein reductase] (R12184, EC 2.5.1.17). Catalysed by cob(I)alamin adenosyltransferase: DDQ41_19965; cob(I)alamin adenosyltransferase: cobO (DDQ41_02100).
(2) Adenosyl cobyrinate a,c diamide <=> Adenosyl cobyrinate hexaamide. Adenosyl cobyrinate a,c diamide + 4 L-Glutamine + 4 ATP + 4 H2O <=> Adenosyl cobyrinate hexaamide + 4 L-Glutamate + 4 Orthophosphate + 4 ADP (R05225, EC 6.3.5.10). Catalysed by adenosylcobyric acid synthase: DDQ41_02090.
(3) Adenosyl cobyrinate hexaamide <=> Adenosyl cobinamide. Reaction R07302. No gene is listed for this step.
(4) Adenosyl cobinamide <=> Adenosyl cobinamide phosphate. Adenosyl cobinamide + ATP <=> Adenosyl cobinamide phosphate + ADP (R05221, EC 2.7.1.156). Catalysed by adenosylcobinamide kinase / adenosylcobinamide-phosphate guanylyltransferase: DDQ41_03545. Alternatively: Adenosyl cobinamide + GTP <=> Adenosyl cobinamide phosphate + GDP (R06558, EC 2.7.1.156). Catalysed by adenosylcobinamide kinase / adenosylcobinamide-phosphate guanylyltransferase: DDQ41_03545.
(5) Adenosyl cobinamide phosphate <=> Adenosine-GDP-cobinamide. Adenosyl cobinamide phosphate + GTP <=> Adenosine-GDP-cobinamide + Diphosphate (R05222, EC 2.7.7.62). Catalysed by adenosylcobinamide kinase / adenosylcobinamide-phosphate guanylyltransferase: DDQ41_03545.
(6) New starting compound: Dimethylbenzimidazole <=> N1-(5-Phospho-alpha-D-ribosyl)-5,6-dimethylbenzimidazole. Nicotinate D-ribonucleotide + Dimethylbenzimidazole <=> Nicotinate + N1-(5-Phospho-alpha-D-ribosyl)-5,6-dimethylbenzimidazole + H+ (R04148, EC 2.4.2.21). Catalysed by nicotinate-nucleotide--dimethylbenzimidazole phosphoribosyltransferase: DDQ41_01305, cobT (DDQ41_03550).
(7) N1-(5-Phospho-alpha-D-ribosyl)-5,6-dimethylbenzimidazole <=> alpha-Ribazole. N1-(5-Phospho-alpha-D-ribosyl)-5,6-dimethylbenzimidazole + H2O <=> alpha-Ribazole + Orthophosphate (R04594, EC 3.1.3.73). Catalysed by ribonuclease H / adenosylcobalamin/alpha-ribazole phosphatase: DDQ41_04430.
(8) Adenosine-GDP-cobinamide + alpha-Ribazole <=> Cobamide coenzyme. Cobamide coenzyme + GMP <=> Adenosine-GDP-cobinamide + alpha-Ribazole (R05223, EC 2.7.8.26). Catalysed by adenosylcobinamide-GDP ribazoletransferase: DDQ41_03560.

Reaction sequence 58 (genes listed for only part of it)
(1) L-Tryptophan <=> L-Formylkynurenine. L-Tryptophan + Oxygen <=> L-Formylkynurenine (R00678, EC 1.13.11.11). Catalysed by tryptophan 2,3-dioxygenase: DDQ41_17075, DDQ41_25585.
(2) L-Formylkynurenine <=> L-Kynurenine. Reaction R01959. No gene is listed for this step.
(3) L-Kynurenine <=> 3-Hydroxy-L-kynurenine. L-Kynurenine + Oxygen + NADPH + H+ <=> 3-Hydroxy-L-kynurenine + NADP+ + H2O (R01960, EC 1.14.13.9). Catalysed by kynurenine 3-monooxygenase: DDQ41_25555.
(4) 3-Hydroxy-L-kynurenine <=> 3-Hydroxyanthranilate. 3-Hydroxy-L-kynurenine + H2O <=> 3-Hydroxyanthranilate + L-Alanine (R02668, EC 3.7.1.3). Catalysed by kynureninase: kynU (DDQ41_17080).
(5) 3-Hydroxyanthranilate <=> 2-Amino-3-carboxymuconate semialdehyde. Reaction R02665. No gene is listed for this step.
(6) 2-Amino-3-carboxymuconate semialdehyde <=> Quinolinate. Quinolinate + H2O <=> 2-Amino-3-carboxymuconate semialdehyde (R04293). Non-enzymatic.
(7) Quinolinate <=> Nicotinate D-ribonucleotide. Reaction R03348 (DDQ41_17965), as in step 3 of reaction sequence 16.
(8) Nicotinate D-ribonucleotide <=> Deamino-NAD+. Reaction R03005 (DDQ41_06520), as in step 4 of reaction sequence 16.
(9) Deamino-NAD+ <=> NAD+. Reaction R00189 (DDQ41_18705), as in step 5 of reaction sequence 16. Alternatively: Reaction R00257 (DDQ41_03950), as in step 5 of reaction sequence 16.

Reaction sequence 59 (genes listed for only part of it)
(1) Phosphoenolpyruvate + D-Erythrose 4-phosphate <=> 2-Dehydro-3-deoxy-D-arabino-heptonate 7-phosphate. Phosphoenolpyruvate + D-Erythrose 4-phosphate + H2O <=> 2-Dehydro-3-deoxy-D-arabino-heptonate 7-phosphate + Orthophosphate (R01826, EC 2.5.1.54). Catalysed by 3-deoxy-7-phosphoheptulonate synthase: DDQ41_03265, DDQ41_19590.
(2) 2-Dehydro-3-deoxy-D-arabino-heptonate 7-phosphate <=> 3-Dehydroquinate. 2-Dehydro-3-deoxy-D-arabino-heptonate 7-phosphate <=> 3-Dehydroquinate + Orthophosphate (R03083, EC 4.2.3.4). Catalysed by 3-dehydroquinate synthase: DDQ41_00975.
(3) 3-Dehydroquinate <=> 3-Dehydroshikimate. 3-Dehydroquinate <=> 3-Dehydroshikimate + H2O (R03084, EC 4.2.1.10). Catalysed by 3-dehydroquinate dehydratase II: aroQ (DDQ41_00970).
(4) 3-Dehydroshikimate <=> Shikimate. Reaction R02413. No gene is listed for this step.
(5) Shikimate <=> Shikimate 3-phosphate. ATP + Shikimate <=> ADP + Shikimate 3-phosphate (R02412, EC 2.7.1.71). Catalysed by shikimate kinase: DDQ41_00980.
(6) Shikimate 3-phosphate <=> 5-O-(1-Carboxyvinyl)-3-phosphoshikimate. Phosphoenolpyruvate + Shikimate 3-phosphate <=> Orthophosphate + 5-O-(1-Carboxyvinyl)-3-phosphoshikimate (R03460, EC 2.5.1.19). Catalysed by 3-phosphoshikimate 1-carboxyvinyltransferase: aroA (DDQ41_23085).
(7) 5-O-(1-Carboxyvinyl)-3-phosphoshikimate <=> Chorismate. 5-O-(1-Carboxyvinyl)-3-phosphoshikimate <=> Chorismate + Orthophosphate (R01714, EC 4.2.3.5). Catalysed by chorismate synthase: aroC (DDQ41_00985).

Reaction sequence 60
(1) Chorismate <=> Anthranilate. Chorismate + Ammonia <=> Anthranilate + Pyruvate + H2O (R00985, EC 4.1.3.27). Catalysed by anthranilate synthase component I: DDQ41_02845. Alternatively: Chorismate + L-Glutamine <=> Anthranilate + Pyruvate + L-Glutamate (R00986, EC 4.1.3.27). Catalysed by anthranilate synthase component I: DDQ41_02845.
(2) Anthranilate <=> N-(5-Phospho-D-ribosyl)anthranilate. N-(5-Phospho-D-ribosyl)anthranilate + Diphosphate <=> Anthranilate + 5-Phospho-alpha-D-ribose 1-diphosphate (R01073, EC 2.4.2.18). Catalysed by anthranilate phosphoribosyltransferase: trpD (DDQ41_03410).
(3) N-(5-Phospho-D-ribosyl)anthranilate <=> 1-(2-Carboxyphenylamino)-1-deoxy-D-ribulose 5-phosphate (R03509, EC 5.3.1.24). Catalysed by phosphoribosylanthranilate isomerase: DDQ41_13165; phosphoribosyl isomerase A: DDQ41_02875.
(4) 1-(2-Carboxyphenylamino)-1-deoxy-D-ribulose 5-phosphate <=> Indoleglycerol phosphate. 1-(2-Carboxyphenylamino)-1-deoxy-D-ribulose 5-phosphate <=> Indoleglycerol phosphate + CO2 + H2O (R03508, EC 4.1.1.48). Catalysed by indole-3-glycerol phosphate synthase: DDQ41_02825.
(5) Indoleglycerol phosphate <=> L-Tryptophan. L-Serine + Indoleglycerol phosphate <=> L-Tryptophan + D-Glyceraldehyde 3-phosphate + H2O (R02722, EC 4.2.1.20). Catalysed by tryptophan synthase alpha chain: DDQ41_02810; tryptophan synthase beta chain: trpB (DDQ41_02815).

Reaction sequence 61
(1) L-Glutamine <=> Carbamoyl phosphate. Reaction R00575 (carB, DDQ41_11475), as in step 2 of reaction sequence 22.
(2) Carbamoyl phosphate <=> N-Carbamoyl-L-aspartate. Carbamoyl phosphate + L-Aspartate <=> Orthophosphate + N-Carbamoyl-L-aspartate (R01397, EC 2.1.3.2). Catalysed by aspartate carbamoyltransferase catalytic subunit: DDQ41_11490.
(3) N-Carbamoyl-L-aspartate <=> (S)-Dihydroorotate. (S)-Dihydroorotate + H2O <=> N-Carbamoyl-L-aspartate (R01993, EC 3.5.2.3). Catalysed by dihydroorotase: DDQ41_11485.
(4) (S)-Dihydroorotate <=> Orotate. (S)-Dihydroorotate + Quinone <=> Orotate + Hydroquinone (R01868, EC 1.3.5.2). Catalysed by dihydroorotate dehydrogenase: DDQ41_11465.
(5) Orotate + 5-Phospho-alpha-D-ribose 1-diphosphate <=> Orotidine 5'-phosphate. Orotidine 5'-phosphate + Diphosphate <=> Orotate + 5-Phospho-alpha-D-ribose 1-diphosphate (R01870, EC 2.4.2.10). Catalysed by orotate phosphoribosyltransferase: DDQ41_17050.
(6) Orotidine 5'-phosphate <=> UMP. Orotidine 5'-phosphate <=> UMP + CO2 (R00965, EC 4.1.1.23). Catalysed by orotidine-5'-phosphate decarboxylase: pyrF (DDQ41_11460).

Reaction sequence 62
(1) 5-Amino-6-(1-D-ribitylamino)uracil <=> 5-Amino-5-(4-hydroxybenzyl)-6-(D-ribitylimino)-5,6-dihydrouracil. 5-Amino-6-(1-D-ribitylamino)uracil + L-Tyrosine + S-Adenosyl-L-methionine <=> 5-Amino-5-(4-hydroxybenzyl)-6-(D-ribitylimino)-5,6-dihydrouracil + Iminoglycine + L-Methionine + 5'-Deoxyadenosine (R12161, EC 2.5.1.147). Catalysed by FO synthase: fbiC (DDQ41_12865).
(2) 5-Amino-5-(4-hydroxybenzyl)-6-(D-ribitylimino)-5,6-dihydrouracil <=> 7,8-Didemethyl-8-hydroxy-5-deazariboflavin. 5-Amino-5-(4-hydroxybenzyl)-6-(D-ribitylimino)-5,6-dihydrouracil + S-Adenosyl-L-methionine <=> 7,8-Didemethyl-8-hydroxy-5-deazariboflavin + Ammonia + L-Methionine + 5'-Deoxyadenosine (R12162, EC 4.3.1.32). Catalysed by FO synthase: fbiC.
(3) New starting compound: (2S)-2-Phospholactate <=> (2S)-Lactyl-2-diphospho-5'-guanosine. (2S)-2-Phospholactate + GTP <=> (2S)-Lactyl-2-diphospho-5'-guanosine + Diphosphate (R09397, EC 2.7.7.68). Catalysed by 2-phospho-L-lactate/phosphoenolpyruvate guanylyltransferase: cofC (DDQ41_20755).
(4) (2S)-Lactyl-2-diphospho-5'-guanosine + 7,8-Didemethyl-8-hydroxy-5-deazariboflavin <=> Coenzyme F420-0. 7,8-Didemethyl-8-hydroxy-5-deazariboflavin + (2S)-Lactyl-2-diphospho-5'-guanosine <=> Coenzyme F420-0 + GMP (R09398, EC 2.7.8.28). Catalysed by LPPG:FO 2-phospho-L-lactate transferase: DDQ41_08705.
(5) Coenzyme F420-0 <=> Coenzyme F420-1. Coenzyme F420-0 + GTP + L-Glutamate <=> Coenzyme F420-1 + GDP + Orthophosphate (R09399, EC 6.3.2.31). Catalysed by dehydro coenzyme F420 reductase / coenzyme F420-0:L-glutamate ligase / coenzyme F420-1:gamma-L-glutamate ligase: DDQ41_08710.
(6) Coenzyme F420-1 <=> Coenzyme F420. Coenzyme F420-1 + GTP + L-Glutamate <=> Coenzyme F420 + GDP + Orthophosphate (R09400, EC 6.3.2.34). Catalysed by dehydro coenzyme F420 reductase / coenzyme F420-0:L-glutamate ligase / coenzyme F420-1:gamma-L-glutamate ligase: DDQ41_08710.

Reaction sequence 63 (genes listed for only part of it)
(1) Malonyl-[acyl-carrier protein] <=> Malonyl-[acp] methyl ester. Reaction R09543. No gene is listed for this step.
(2) Malonyl-[acp] methyl ester <=> 3-Ketoglutaryl-[acp] methyl ester. Malonyl-[acp] methyl ester + Malonyl-[acyl-carrier protein] <=> 3-Ketoglutaryl-[acp] methyl ester + CO2 + Acyl-carrier protein (R10115, EC 2.3.1.179). Catalysed by 3-oxoacyl-[acyl-carrier-protein] synthase II: DDQ41_00130, fabF, DDQ41_16040, DDQ41_16050.
(3) 3-Ketoglutaryl-[acp] methyl ester <=> 3-Hydroxyglutaryl-[acp] methyl ester. 3-Ketoglutaryl-[acp] methyl ester + NADPH + H+ <=> 3-Hydroxyglutaryl-[acp] methyl ester + NADP+ (R10116, EC 1.1.1.100). Catalysed by 3-oxoacyl-[acyl-carrier protein] reductase: DDQ41_00155, DDQ41_02720, fabG, DDQ41_05605, DDQ41_07330, DDQ41_07400, DDQ41_10875.
(4) 3-Hydroxyglutaryl-[acp] methyl ester <=> Enoylglutaryl-[acp] methyl ester. 3-Hydroxyglutaryl-[acp] methyl ester <=> Enoylglutaryl-[acp] methyl ester + H2O (R10117, EC 4.2.1.59). Catalysed by 3-hydroxyacyl-[acyl-carrier-protein] dehydratase: DDQ41_00145, DDQ41_16090, DDQ41_16095.
(5) Enoylglutaryl-[acp] methyl ester <=> Glutaryl-[acp] methyl ester. Reaction R10118. No gene is listed for this step.
(6) Glutaryl-[acp] methyl ester <=> 3-Ketopimeloyl-[acp] methyl ester. Glutaryl-[acp] methyl ester + Malonyl-[acyl-carrier protein] <=> 3-Ketopimeloyl-[acp] methyl ester + CO2 + Acyl-carrier protein (R10119, EC 2.3.1.179). Catalysed by 3-oxoacyl-[acyl-carrier-protein] synthase II: DDQ41_00130, fabF, DDQ41_16040, DDQ41_16050.
(7) 3-Ketopimeloyl-[acp] methyl ester <=> 3-Hydroxypimeloyl-[acp] methyl ester. 3-Ketopimeloyl-[acp] methyl ester + NADPH + H+ <=> 3-Hydroxypimeloyl-[acp] methyl ester + NADP+ (R10120, EC 1.1.1.100). Catalysed by 3-oxoacyl-[acyl-carrier protein] reductase: DDQ41_00155, DDQ41_02720, fabG, DDQ41_05605, DDQ41_07330, DDQ41_07400, DDQ41_10875.
(8) 3-Hydroxypimeloyl-[acp] methyl ester <=> Enoylpimeloyl-[acp] methyl ester. 3-Hydroxypimeloyl-[acp] methyl ester <=> Enoylpimeloyl-[acp] methyl ester + H2O (R10121, EC 4.2.1.59). Catalysed by 3-hydroxyacyl-[acyl-carrier-protein] dehydratase: DDQ41_00145, DDQ41_16090, DDQ41_16095.
(9) Enoylpimeloyl-[acp] methyl ester <=> Pimeloyl-[acyl-carrier protein] methyl ester. Reaction R10122. No gene is listed for this step.
(10) Pimeloyl-[acyl-carrier protein] methyl ester <=> Pimeloyl-[acyl-carrier protein]. Reaction R09725. No gene is listed for this step.

Reaction sequence 64 (genes listed for only part of it)
(1) Phenylacetic acid <=> Phenylacetyl-CoA. Reaction R02539. No gene is listed for this step.
(2) Phenylacetyl-CoA <=> 2-(1,2-Epoxy-1,2-dihydrophenyl)acetyl-CoA. Phenylacetyl-CoA + Oxygen + NADPH + H+ <=> 2-(1,2-Epoxy-1,2-dihydrophenyl)acetyl-CoA + H2O + NADP+ (R09838, EC 1.14.13.149). Catalysed by ring-1,2-phenylacetyl-CoA epoxidase subunit PaaA: DDQ41_16330; ring-1,2-phenylacetyl-CoA epoxidase subunit PaaB: DDQ41_16325; ring-1,2-phenylacetyl-CoA epoxidase subunit PaaC: paaI (DDQ41_16320); ring-1,2-phenylacetyl-CoA epoxidase subunit PaaD: paaJ (DDQ41_16315); ring-1,2-phenylacetyl-CoA epoxidase subunit PaaE: DDQ41_16310.
(3) 2-(1,2-Epoxy-1,2-dihydrophenyl)acetyl-CoA <=> 2-Oxepin-2(3H)-ylideneacetyl-CoA (R09837, EC 5.3.3.18). Catalysed by 2-(1,2-epoxy-1,2-dihydrophenyl)acetyl-CoA isomerase: DDQ41_22685.
(4) 2-Oxepin-2(3H)-ylideneacetyl-CoA <=> 3-Oxo-5,6-dehydrosuberyl-CoA semialdehyde. Reaction R09836. No gene is listed for this step.
(5) 3-Oxo-5,6-dehydrosuberyl-CoA semialdehyde <=> 3-Oxo-5,6-dehydrosuberyl-CoA. Reaction R09820. No gene is listed for this step.
(6) 3-Oxo-5,6-dehydrosuberyl-CoA <=> 5-Carboxy-2-pentenoyl-CoA. 3-Oxo-5,6-dehydrosuberyl-CoA + CoA <=> 5-Carboxy-2-pentenoyl-CoA + Acetyl-CoA (R09839, EC 2.3.1.223). Catalysed by 2-(1,2-epoxy-1,2-dihydrophenyl)acetyl-CoA isomerase: DDQ41_22685.
(7) 5-Carboxy-2-pentenoyl-CoA <=> (3S)-3-Hydroxyadipyl-CoA. 5-Carboxy-2-pentenoyl-CoA + H2O <=> (3S)-3-Hydroxyadipyl-CoA (R06942, EC 4.2.1.17). Catalysed by enoyl-CoA hydratase: DDQ41_20285; 3-hydroxyacyl-CoA dehydrogenase / enoyl-CoA hydratase / 3-hydroxybutyryl-CoA epimerase: DDQ41_28375.
(8) (3S)-3-Hydroxyadipyl-CoA <=> 3-Oxoadipyl-CoA. (3S)-3-Hydroxyadipyl-CoA + NAD+ <=> 3-Oxoadipyl-CoA + NADH + H+ (R06941, EC 1.1.1.157, 1.1.1.35). Catalysed by 3-hydroxybutyryl-CoA dehydrogenase: DDQ41_01470, DDQ41_12795, DDQ41_16355, DDQ41_19970, DDQ41_27635; 3-hydroxyacyl-CoA dehydrogenase / enoyl-CoA hydratase / 3-hydroxybutyryl-CoA epimerase: DDQ41_28375.
(9) 3-Oxoadipyl-CoA <=> Succinyl-CoA. Succinyl-CoA + Acetyl-CoA <=> CoA + 3-Oxoadipyl-CoA (R00829, EC 2.3.1.16). Catalysed by acetyl-CoA acyltransferase: DDQ41_02710, DDQ41_04605, DDQ41_04475, DDQ41_26075.

Reaction sequence 65 (genes listed for only part of it)
(1) Sulfur-carrier protein <=> Adenylyl-[sulfur-carrier protein]. Reaction R07459. No gene is listed for this step.
(2) Adenylyl-[sulfur-carrier protein] <=> Thiocarboxy-[sulfur-carrier protein]. Reaction R07461. No gene is listed for this step.
(3) New starting compound: Glycine <=> Iminoglycine. Glycine + Oxygen <=> Iminoglycine + Hydrogen peroxide (R07463, EC 1.4.3.19). Catalysed by glycine oxidase: thiO (DDQ41_03215).
(4) 1-Deoxy-D-xylulose 5-phosphate + Iminoglycine + Thiocarboxy-[sulfur-carrier protein] <=> 2-[(2R,5Z)-2-Carboxy-4-methylthiazol-5(2H)-ylidene]ethyl phosphate. 1-Deoxy-D-xylulose 5-phosphate + Iminoglycine + Thiocarboxy-[sulfur-carrier protein] <=> 2-[(2R,5Z)-2-Carboxy-4-methylthiazol-5(2H)-ylidene]ethyl phosphate + Sulfur-carrier protein + 2 H2O (R10247, EC 2.8.1.10). Catalysed by thiazole synthase: DDQ41_03230.
(5) 2-[(2R,5Z)-2-Carboxy-4-methylthiazol-5(2H)-ylidene]ethyl phosphate <=> 2-(2-Carboxy-4-methylthiazol-5-yl)ethyl phosphate. Reaction R09977. No gene is listed for this step.
(6) New starting compound: Aminoimidazole ribotide <=> 4-Amino-2-methyl-5-(phosphooxymethyl)pyrimidine. Aminoimidazole ribotide + S-Adenosyl-L-methionine <=> 4-Amino-2-methyl-5-(phosphooxymethyl)pyrimidine + 5'-Deoxyadenosine + L-Methionine + Formate + CO (R03472, EC 4.1.99.17). Catalysed by phosphomethylpyrimidine synthase: DDQ41_15565.
(7) 4-Amino-2-methyl-5-(phosphooxymethyl)pyrimidine <=> 4-Amino-5-hydroxymethyl-2-methylpyrimidine diphosphate. ATP + 4-Amino-2-methyl-5-(phosphooxymethyl)pyrimidine <=> ADP + 4-Amino-5-hydroxymethyl-2-methylpyrimidine diphosphate (R04509, EC 2.7.4.7). Catalysed by hydroxymethylpyrimidine/phosphomethylpyrimidine kinase: thiD (DDQ41_20790).
(8) 4-Amino-5-hydroxymethyl-2-methylpyrimidine diphosphate + 2-(2-Carboxy-4-methylthiazol-5-yl)ethyl phosphate <=> Thiamin monophosphate. 4-Amino-5-hydroxymethyl-2-methylpyrimidine diphosphate + 2-(2-Carboxy-4-methylthiazol-5-yl)ethyl phosphate <=> Thiamin monophosphate + Diphosphate + CO2 (R10712, EC 2.5.1.3). Catalysed by thiamine-phosphate pyrophosphorylase: DDQ41_03195.
(9) Thiamin monophosphate <=> Thiamin diphosphate. ATP + Thiamin monophosphate <=> ADP + Thiamin diphosphate (R00617, EC 2.7.4.16). Catalysed by thiamine-monophosphate kinase: DDQ41_20785.

Reaction sequence 66 (genes listed for only part of it)
(1) Xanthine <=> Urate. Reaction R02103 or R02107. No gene is listed for this step.
(2) Urate <=> 5-Hydroxyisourate. Urate + Oxygen + H2O <=> 5-Hydroxyisourate + Hydrogen peroxide (R02106, EC 1.7.3.3). Catalysed by urate oxidase: pucL (DDQ41_27250).
(3) 5-Hydroxyisourate <=> 5-Hydroxy-2-oxo-4-ureido-2,5-dihydro-1H-imidazole-5-carboxylate. 5-Hydroxyisourate + H2O <=> 5-Hydroxy-2-oxo-4-ureido-2,5-dihydro-1H-imidazole-5-carboxylate (R06601, EC 3.5.2.17). Catalysed by 5-hydroxyisourate hydrolase: uraH (DDQ41_27245).
(4) 5-Hydroxy-2-oxo-4-ureido-2,5-dihydro-1H-imidazole-5-carboxylate <=> (S)-Allantoin. 5-Hydroxy-2-oxo-4-ureido-2,5-dihydro-1H-imidazole-5-carboxylate <=> (S)-Allantoin + CO2 (R06604, EC 4.1.1.97). Catalysed by 2-oxo-4-hydroxy-4-carboxy-5-ureidoimidazoline decarboxylase: DDQ41_21525, uraD (DDQ41_27240).
(5) (S)-Allantoin <=> Allantoate. (S)-Allantoin + H2O <=> Allantoate (R02425, EC 3.5.2.5). Catalysed by allantoinase: allB (DDQ41_27300).
(6) Allantoate <=> Urea. Allantoate + H2O <=> (S)-Ureidoglycolate + Urea (R02422, EC 3.5.3.4). Catalysed by allantoicase: alc (DDQ41_27305).

Reaction sequence 67 (genes listed for only part of it)
(1) Uracil <=> 5,6-Dihydrouracil. Reaction R00978 or R00977. No gene is listed for this step.
(2) 5,6-Dihydrouracil <=> 3-Ureidopropionate. 5,6-Dihydrouracil + H2O <=> 3-Ureidopropionate (R02269, EC 3.5.2.2). Catalysed by dihydropyrimidinase: hydA (DDQ41_27480).
(3) 3-Ureidopropionate <=> beta-Alanine. 3-Ureidopropionate + H2O <=> beta-Alanine + CO2 + Ammonia (R00905, EC 3.5.1.6). Catalysed by beta-ureidopropionase: DDQ41_27470; beta-ureidopropionase / N-carbamoyl-L-amino-acid hydrolase: DDQ41_08955.
(4) New starting compound: Thymine <=> (R)-5,6-Dihydrothymine. Reaction R01415 or R11026. No gene is listed for this step.
(5) (R)-5,6-Dihydrothymine <=> (R)-3-Ureidoisobutyrate. (R)-5,6-Dihydrothymine + H2O <=> (R)-3-Ureidoisobutyrate (R03055, EC 3.5.2.2). Catalysed by dihydropyrimidinase: hydA.
(6) (R)-3-Ureidoisobutyrate <=> (R)-3-Amino-2-methylpropanoate. (R)-3-Ureidoisobutyrate + H2O <=> (R)-3-Amino-2-methylpropanoate + CO2 + Ammonia (R04666, EC 3.5.1.6). Catalysed by beta-ureidopropionase: DDQ41_27470; beta-ureidopropionase / N-carbamoyl-L-amino-acid hydrolase: DDQ41_08955.

Reaction sequence 68 (genes listed for only part of it)
(1) L-Aspartate <=> 4-Phospho-L-aspartate. Reaction R00480 (DDQ41_17245), as in step 1 of reaction sequence 8.
(2) 4-Phospho-L-aspartate <=> L-Aspartate 4-semialdehyde. Reaction R02291 (DDQ41_06850, DDQ41_17250), as in step 2 of reaction sequence 8.
(3) L-Aspartate 4-semialdehyde <=> L-2,4-Diaminobutanoate. L-Glutamate + L-Aspartate 4-semialdehyde <=> 2-Oxoglutarate + L-2,4-Diaminobutanoate (R06977, EC 2.6.1.76). Catalysed by diaminobutyrate-2-oxoglutarate transaminase: ectB (DDQ41_02130), DDQ41_24410.
(4) L-2,4-Diaminobutanoate <=> N(gamma)-Acetyldiaminobutyrate. Reaction R06978. No gene is listed for this step.

The pathway described above: Metabolic pathways - Streptomyces spongiicola
KEGG pathway sspo01100
